Metabolic pathways - Escherichia marmotae (part 4 of 9)
KEGG pathway ema01100
Organism: Escherichia marmotae (Prokaryotes > Bacteria > Enterobacteria > Escherichia)
The steps and any description are KEGG's general ones. This genome's genes are matched to them by orthology.

Adenine ribonucleotide degradation, AMP => Urate (module M00958, complete in this genome)
7) Xanthine <=> Urate. Xanthine + NAD+ + H2O <=> Urate + NADH + H+ (R02103, EC 1.17.1.4). Catalysed by xanthine dehydrogenase molybdenum-binding subunit: C1192_21295; xanthine dehydrogenase FAD-binding subunit: C1192_21290; xanthine dehydrogenase iron-sulfur-binding subunit: C1192_21285.

Ornithine biosynthesis, glutamate => ornithine (module M00028, complete in this genome)
1) L-Glutamate <=> N-Acetyl-L-glutamate. Acetyl-CoA + L-Glutamate <=> CoA + N-Acetyl-L-glutamate (R00259, EC 2.3.1.1). Catalysed by amino-acid N-acetyltransferase: C1192_21485.
2) N-Acetyl-L-glutamate <=> N-Acetyl-L-glutamate 5-phosphate. ATP + N-Acetyl-L-glutamate <=> ADP + N-Acetyl-L-glutamate 5-phosphate (R02649, EC 2.7.2.8). Catalysed by acetylglutamate kinase: argB (C1192_18035).
3) N-Acetyl-L-glutamate 5-phosphate <=> N-Acetyl-L-glutamate 5-semialdehyde. N-Acetyl-L-glutamate 5-semialdehyde + Orthophosphate + NADP+ <=> N-Acetyl-L-glutamate 5-phosphate + NADPH + H+ (R03443, EC 1.2.1.38). Catalysed by N-acetyl-gamma-glutamyl-phosphate reductase: C1192_18030.
4) N-Acetyl-L-glutamate 5-semialdehyde <=> N-Acetylornithine. N-Acetylornithine + 2-Oxoglutarate <=> N-Acetyl-L-glutamate 5-semialdehyde + L-Glutamate (R02283, EC 2.6.1.11). Catalysed by acetylornithine/N-succinyldiaminopimelate aminotransferase: C1192_14655.
5) N-Acetylornithine <=> L-Ornithine. N-Acetylornithine + H2O <=> Acetate + L-Ornithine (R00669, EC 3.5.1.16). Catalysed by acetylornithine deacetylase: C1192_18025.

Guanine ribonucleotide biosynthesis, IMP => GDP,GTP (module M00050, complete in this genome)
1) IMP <=> Xanthosine 5'-phosphate. IMP + NAD+ + H2O <=> Xanthosine 5'-phosphate + NADH + H+ (R01130, EC 1.1.1.205). Catalysed by IMP dehydrogenase: C1192_22965.
2) Xanthosine 5'-phosphate <=> GMP. ATP + Xanthosine 5'-phosphate + Ammonia <=> AMP + Diphosphate + GMP (R01230, EC 6.3.5.2). Catalysed by GMP synthase (glutamine-hydrolysing): guaA (C1192_22970). Alternatively: ATP + Xanthosine 5'-phosphate + L-Glutamine + H2O <=> AMP + Diphosphate + GMP + L-Glutamate (R01231, EC 6.3.5.2). Catalysed by GMP synthase (glutamine-hydrolysing): guaA.
3) GMP <=> GDP. ATP + GMP <=> ADP + GDP (R00332, EC 2.7.4.8). Catalysed by guanylate kinase: C1192_17390.
4) GDP <=> GTP. ATP + GDP <=> ADP + GTP (R00330, EC 2.7.4.6). Catalysed by nucleoside-diphosphate kinase: C1192_22910.

Pyrimidine ribonucleotide biosynthesis, UMP => UDP/UTP,CDP/CTP (module M00052, complete in this genome)
1) UMP <=> UDP. ATP + UMP <=> ADP + UDP (R00158, EC 2.7.4.22). Catalysed by uridylate kinase: C1192_12070.
2) UDP <=> UTP. ATP + UDP <=> ADP + UTP (R00156, EC 2.7.4.6). Catalysed by nucleoside-diphosphate kinase: C1192_22910.
3) UTP <=> CTP. ATP + UTP + Ammonia <=> ADP + Orthophosphate + CTP (R00571, EC 6.3.4.2). Catalysed by CTP synthase: pyrG (C1192_21745). Alternatively: ATP + UTP + L-Glutamine + H2O <=> ADP + Orthophosphate + CTP + L-Glutamate (R00573, EC 6.3.4.2). Catalysed by CTP synthase: pyrG.
4) CTP <=> CDP. ATP + CDP <=> ADP + CTP (R00570, EC 2.7.4.6). Catalysed by nucleoside-diphosphate kinase: C1192_22910.

Glucuronate degradation, glucuronate => pyruvate + glyceraldehyde-3P (module M00061, complete in this genome)
1) D-Glucuronate <=> D-Fructuronate (R01482, EC 5.3.1.12). Catalysed by glucuronate isomerase: C1192_19845.
2) D-Fructuronate <=> D-Mannonate. D-Mannonate + NAD+ <=> D-Fructuronate + NADH + H+ (R02454, EC 1.1.1.57). Catalysed by fructuronate reductase: C1192_04995, C1192_13355.
3) D-Mannonate <=> 2-Dehydro-3-deoxy-D-gluconate. D-Mannonate <=> 2-Dehydro-3-deoxy-D-gluconate + H2O (R05606, EC 4.2.1.8). Catalysed by mannonate dehydratase: uxuA (C1192_13360); mannonate dehydratase: C1192_04365, C1192_13955, C1192_18045.
4) 2-Dehydro-3-deoxy-D-gluconate <=> 2-Dehydro-3-deoxy-6-phospho-D-gluconate. ATP + 2-Dehydro-3-deoxy-D-gluconate <=> ADP + 2-Dehydro-3-deoxy-6-phospho-D-gluconate (R01541, EC 2.7.1.45). Catalysed by 2-dehydro-3-deoxygluconokinase: C1192_15600.
5) 2-Dehydro-3-deoxy-6-phospho-D-gluconate <=> Pyruvate + D-Glyceraldehyde 3-phosphate. 2-Dehydro-3-deoxy-6-phospho-D-gluconate <=> D-Glyceraldehyde 3-phosphate + Pyruvate (R05605, EC 4.1.2.14). Catalysed by 2-dehydro-3-deoxyphosphogluconate aldolase / (4S)-4-hydroxy-2-oxoglutarate aldolase: C1192_06330.

ADP-LDmanHep biosynthesis, sedoheptulose-7P => ADP-LDmanHep (module M00064, complete in this genome)
1) Sedoheptulose 7-phosphate <=> D-glycero-beta-D-manno-Heptose 7-phosphate (R05645, EC 5.3.1.28). Catalysed by D-sedoheptulose 7-phosphate isomerase: gmhA (C1192_11600).
2) D-glycero-beta-D-manno-Heptose 7-phosphate <=> D-glycero-beta-D-manno-Heptose 1,7-bisphosphate. ATP + D-glycero-beta-D-manno-Heptose 7-phosphate <=> ADP + D-glycero-beta-D-manno-Heptose 1,7-bisphosphate (R05646, EC 2.7.1.167). Catalysed by D-beta-D-heptose 7-phosphate kinase / D-beta-D-heptose 1-phosphate adenosyltransferase: C1192_20245.
3) D-glycero-beta-D-manno-Heptose 1,7-bisphosphate <=> D-glycero-beta-D-manno-Heptose 1-phosphate. D-glycero-beta-D-manno-Heptose 1,7-bisphosphate + H2O <=> D-glycero-beta-D-manno-Heptose 1-phosphate + Orthophosphate (R05647, EC 3.1.3.82). Catalysed by D-glycero-D-manno-heptose 1,7-bisphosphate phosphatase: C1192_11915.
4) D-glycero-beta-D-manno-Heptose 1-phosphate <=> ADP-D-glycero-beta-D-manno-heptose. ATP + D-glycero-beta-D-manno-Heptose 1-phosphate <=> Diphosphate + ADP-D-glycero-beta-D-manno-heptose (R05644, EC 2.7.7.70). Catalysed by D-beta-D-heptose 7-phosphate kinase / D-beta-D-heptose 1-phosphate adenosyltransferase: C1192_20245.
5) ADP-D-glycero-beta-D-manno-heptose <=> ADP-L-glycero-beta-D-manno-heptose (R05176, EC 5.1.3.20). Catalysed by ADP-L-glycero-D-manno-heptose 6-epimerase: C1192_17535.

NAD biosynthesis, aspartate => quinolinate => NAD (module M00115, complete in this genome)
1) L-Aspartate <=> Iminoaspartate. L-Aspartate + Oxygen <=> Iminoaspartate + Hydrogen peroxide (R00481, EC 1.4.3.16). Catalysed by L-aspartate oxidase: C1192_22640.
2) Iminoaspartate <=> Quinolinate. Quinolinate + 2 H2O + Orthophosphate <=> Iminoaspartate + Glycerone phosphate (R04292, EC 2.5.1.72). Catalysed by quinolinate synthase: C1192_08590.
3) Quinolinate <=> Nicotinate D-ribonucleotide. Nicotinate D-ribonucleotide + Diphosphate + CO2 <=> Quinolinate + 5-Phospho-alpha-D-ribose 1-diphosphate (R03348, EC 2.4.2.19). Catalysed by nicotinate-nucleotide pyrophosphorylase (carboxylating): C1192_12435.
4) Nicotinate D-ribonucleotide <=> Deamino-NAD+. ATP + Nicotinate D-ribonucleotide <=> Diphosphate + Deamino-NAD+ (R03005, EC 2.7.7.1, 2.7.7.18). Catalysed by nicotinate-nucleotide adenylyltransferase: C1192_09510; HTH-type transcriptional regulator, transcriptional repressor of NAD biosynthesis genes: C1192_13025.
5) Deamino-NAD+ <=> NAD+. ATP + Deamino-NAD+ + Ammonia <=> AMP + Diphosphate + NAD+ (R00189, EC 6.3.1.5). Catalysed by NAD+ synthase: nadE (C1192_03595).

Pantothenate biosynthesis, valine/L-aspartate => pantothenate (module M00119, complete in this genome)
1) L-Valine <=> 3-Methyl-2-oxobutanoic acid. Reaction R01214 (C1192_16715), as in step 5 of module M00019.
2) 3-Methyl-2-oxobutanoic acid <=> 2-Dehydropantoate. 5,10-Methylenetetrahydrofolate + 3-Methyl-2-oxobutanoic acid + H2O <=> Tetrahydrofolate + 2-Dehydropantoate (R01226, EC 2.1.2.11). Catalysed by 3-methyl-2-oxobutanoate hydroxymethyltransferase: panB (C1192_12275).
3) 2-Dehydropantoate <=> (R)-Pantoate. (R)-Pantoate + NADP+ <=> 2-Dehydropantoate + NADPH + H+ (R02472, EC 1.1.1.169). Catalysed by 2-dehydropantoate 2-reductase: C1192_10535.
4) New starting compound: L-Aspartate <=> beta-Alanine. L-Aspartate <=> beta-Alanine + CO2 (R00489, EC 4.1.1.11, 4.1.1.15). Catalysed by aspartate 1-decarboxylase: panD (C1192_12305); glutamate decarboxylase: C1192_04820, C1192_15550.
5) (R)-Pantoate + beta-Alanine <=> Pantothenate. ATP + (R)-Pantoate + beta-Alanine <=> AMP + Diphosphate + Pantothenate (R02473, EC 6.3.2.1). Catalysed by pantoate--beta-alanine ligase: C1192_12280.

Coenzyme A biosynthesis, pantothenate => CoA (module M00120, complete in this genome)
1) Pantothenate <=> D-4'-Phosphopantothenate. ATP + Pantothenate <=> ADP + D-4'-Phosphopantothenate (R03018, EC 2.7.1.33). Catalysed by type I pantothenate kinase: C1192_18135.
2) D-4'-Phosphopantothenate <=> (R)-4'-Phosphopantothenoyl-L-cysteine. CTP + D-4'-Phosphopantothenate + L-Cysteine <=> CMP + Diphosphate + (R)-4'-Phosphopantothenoyl-L-cysteine (R04231, EC 6.3.2.5). Catalysed by phosphopantothenoylcysteine decarboxylase / phosphopantothenate---cysteine ligase: coaBC (C1192_17435).
3) (R)-4'-Phosphopantothenoyl-L-cysteine <=> Pantetheine 4'-phosphate. (R)-4'-Phosphopantothenoyl-L-cysteine <=> Pantetheine 4'-phosphate + CO2 (R03269, EC 4.1.1.36). Catalysed by phosphopantothenoylcysteine decarboxylase / phosphopantothenate---cysteine ligase: coaBC.
4) Pantetheine 4'-phosphate <=> Dephospho-CoA. ATP + Pantetheine 4'-phosphate <=> Diphosphate + Dephospho-CoA (R03035, EC 2.7.7.3). Catalysed by pantetheine-phosphate adenylyltransferase: C1192_17460.
5) Dephospho-CoA <=> CoA. ATP + Dephospho-CoA <=> ADP + CoA (R00130, EC 2.7.1.24). Catalysed by dephospho-CoA kinase: C1192_12460.

Biotin biosynthesis, pimeloyl-ACP/CoA => biotin (module M00123, complete in this genome)
1) Pimeloyl-[acyl-carrier protein] <=> 8-Amino-7-oxononanoate. Pimeloyl-[acyl-carrier protein] + L-Alanine <=> 8-Amino-7-oxononanoate + Acyl-carrier protein + CO2 (R10124, EC 2.3.1.47). Catalysed by 8-amino-7-oxononanoate synthase: bioF (C1192_08445), C1192_20625.
2) New starting compound: Pimeloyl-CoA <=> 8-Amino-7-oxononanoate. Pimeloyl-CoA + L-Alanine <=> 8-Amino-7-oxononanoate + CoA + CO2 (R03210, EC 2.3.1.47). Catalysed by 8-amino-7-oxononanoate synthase: bioF, C1192_20625.
3) 8-Amino-7-oxononanoate <=> 7,8-Diaminononanoate. S-Adenosyl-L-methionine + 8-Amino-7-oxononanoate <=> S-Adenosyl-4-methylthio-2-oxobutanoate + 7,8-Diaminononanoate (R03231, EC 2.6.1.62). Catalysed by adenosylmethionine---8-amino-7-oxononanoate aminotransferase: C1192_08455.
4) 7,8-Diaminononanoate <=> Dethiobiotin. ATP + 7,8-Diaminononanoate + CO2 <=> ADP + Orthophosphate + Dethiobiotin (R03182, EC 6.3.3.3). Catalysed by dethiobiotin synthetase: C1192_04305, bioD (C1192_08435).
5) Dethiobiotin <=> Biotin. Dethiobiotin + Sulfur donor + 2 S-Adenosyl-L-methionine + 2 e- + 2 H+ <=> Biotin + 2 L-Methionine + 2 5'-Deoxyadenosine (R01078, EC 2.8.1.6). Catalysed by biotin synthase: C1192_08450.

Ascorbate degradation, ascorbate => D-xylulose-5P (module M00550, complete in this genome)
1) Ascorbate <=> L-Ascorbate 6-phosphate. Protein N(pi)-phospho-L-histidine + Ascorbate <=> Protein histidine + L-Ascorbate 6-phosphate (R07671, EC 2.7.1.194). Catalysed by ascorbate PTS system EIIA or EIIAB component: C1192_00380, C1192_19005; ascorbate PTS system EIIB component: C1192_00385, C1192_19010; ascorbate PTS system EIIC component: C1192_00390, C1192_19015.
2) L-Ascorbate 6-phosphate <=> 3-Dehydro-L-gulonate 6-phosphate. L-Ascorbate 6-phosphate + H2O <=> 3-Dehydro-L-gulonate 6-phosphate (R07677, EC 3.1.1.-). Catalysed by L-ascorbate 6-phosphate lactonase: C1192_19020.
3) 3-Dehydro-L-gulonate 6-phosphate <=> L-Xylulose 5-phosphate. 3-Dehydro-L-gulonate 6-phosphate + H+ <=> L-Xylulose 5-phosphate + CO2 (R07125, EC 4.1.1.85). Catalysed by 3-dehydro-L-gulonate-6-phosphate decarboxylase: sgbH (C1192_15955), ulaD (C1192_19000).
4) L-Xylulose 5-phosphate <=> L-Ribulose 5-phosphate. L-Ribulose 5-phosphate <=> L-Xylulose 5-phosphate (R03244, EC 5.1.3.22). Catalysed by L-ribulose-5-phosphate 3-epimerase: C1192_15960, C1192_18995.
5) L-Ribulose 5-phosphate <=> D-Xylulose 5-phosphate (R05850, EC 5.1.3.4). Catalysed by L-ribulose-5-phosphate 4-epimerase: araD (C1192_12670), araD (C1192_15965), araD (C1192_18990).

Galactonate degradation, De Ley-Doudoroff pathway, galactonate => glycerate-3P (module M00552, complete in this genome)
1) D-Galactonate <=> 2-Dehydro-3-deoxy-D-galactonate. D-Galactonate <=> 2-Dehydro-3-deoxy-D-galactonate + H2O (R03033, EC 4.2.1.6). Catalysed by galactonate dehydratase: C1192_17070.
2) 2-Dehydro-3-deoxy-D-galactonate <=> 2-Dehydro-3-deoxy-6-phospho-D-galactonate. ATP + 2-Dehydro-3-deoxy-D-galactonate <=> ADP + 2-Dehydro-3-deoxy-6-phospho-D-galactonate (R03387, EC 2.7.1.58). Catalysed by 2-dehydro-3-deoxygalactonokinase: C1192_17060.
3) 2-Dehydro-3-deoxy-6-phospho-D-galactonate <=> D-Glyceraldehyde 3-phosphate. 2-Dehydro-3-deoxy-6-phospho-D-galactonate <=> Pyruvate + D-Glyceraldehyde 3-phosphate (R01064, EC 4.1.2.21). Catalysed by 2-dehydro-3-deoxyphosphogalactonate aldolase: C1192_17065.
4) D-Glyceraldehyde 3-phosphate <=> 3-Phospho-D-glyceroyl phosphate. Reaction R01061 (C1192_03420), as in step 6 of module M00001.
5) 3-Phospho-D-glyceroyl phosphate <=> 3-Phospho-D-glycerate. Reaction R01512 (C1192_20980), as in step 7 of module M00001.

Dissimilatory nitrate reduction, nitrate => ammonia (module M00530, complete in this genome)
1) Nitrate <=> Nitrite. Nitrite + Acceptor + H2O <=> Nitrate + Reduced acceptor (R00798, EC 1.7.99.-). Catalysed by nitrate reductase / nitrite oxidoreductase, alpha subunit: C1192_04720, C1192_05995; nitrate reductase / nitrite oxidoreductase, beta subunit: narH (C1192_04715), narH (C1192_05990); nitrate reductase gamma subunit: narI (C1192_04705), narI (C1192_05980); nitrate reductase (cytochrome): C1192_00870; nitrate reductase (cytochrome), electron transfer subunit: napB (C1192_00885). Alternatively: Nitrate + Hydroquinone <=> Nitrite + Quinone + H2O (R09497, EC 1.7.5.1). Catalysed by nitrate reductase / nitrite oxidoreductase, alpha subunit: C1192_04720, C1192_05995; nitrate reductase / nitrite oxidoreductase, beta subunit: narH; nitrate reductase gamma subunit: narI. Alternatively: 2 Ferrocytochrome + Nitrate <=> 2 Ferricytochrome + Nitrite + H2O (R03071, EC 1.9.6.1). Catalysed by nitrate reductase (cytochrome): C1192_00870.
2) Nitrite <=> Ammonia. Ammonia + 3 NAD+ + 2 H2O <=> Nitrite + 3 NADH + 3 H+ (R00787, EC 1.7.1.15). Catalysed by nitrite reductase (NADH) large subunit: C1192_14690; nitrite reductase (NADH) small subunit: nirD (C1192_14695). Alternatively: Ammonia + 2 H2O + 6 Ferricytochrome c <=> Nitrite + 6 Ferrocytochrome c + 6 H+ (R05712, EC 1.7.2.2). Catalysed by nitrite reductase (cytochrome c-552): nrfA (C1192_18705).

Galacturonate degradation, bacteria, galacturonate => pyruvate + glyceraldehyde-3P (module M00631, complete in this genome)
1) D-Galacturonate <=> D-Tagaturonate (R01983, EC 5.3.1.12). Catalysed by glucuronate isomerase: C1192_19845.
2) D-Tagaturonate <=> D-Altronate. D-Altronate + NAD+ <=> D-Tagaturonate + NADH + H+ (R02555, EC 1.1.1.58). Catalysed by tagaturonate reductase: C1192_04890.
3) D-Altronate <=> 2-Dehydro-3-deoxy-D-gluconate. D-Altronate <=> 2-Dehydro-3-deoxy-D-gluconate + H2O (R01540, EC 4.2.1.7). Catalysed by altronate hydrolase: C1192_19840.
4) 2-Dehydro-3-deoxy-D-gluconate <=> 2-Dehydro-3-deoxy-6-phospho-D-gluconate. Reaction R01541 (C1192_15600), as in step 4 of module M00061.
5) 2-Dehydro-3-deoxy-6-phospho-D-gluconate <=> Pyruvate + D-Glyceraldehyde 3-phosphate. Reaction R05605 (C1192_06330), as in step 5 of module M00061.

Arginine succinyltransferase pathway, arginine => glutamate (module M00879, complete in this genome)
1) L-Arginine <=> N2-Succinyl-L-arginine. Succinyl-CoA + L-Arginine <=> CoA + N2-Succinyl-L-arginine (R00832, EC 2.3.1.109). Catalysed by arginine N-succinyltransferase: C1192_03565.
2) N2-Succinyl-L-arginine <=> N2-Succinyl-L-ornithine. N2-Succinyl-L-arginine + 2 H2O <=> N2-Succinyl-L-ornithine + CO2 + 2 Ammonia (R04189, EC 3.5.3.23). Catalysed by succinylarginine dihydrolase: astB (C1192_03575).
3) N2-Succinyl-L-ornithine <=> N-Succinyl-L-glutamate 5-semialdehyde. N2-Succinyl-L-ornithine + 2-Oxoglutarate <=> N-Succinyl-L-glutamate 5-semialdehyde + L-Glutamate (R04217, EC 2.6.1.81). Catalysed by succinylornithine aminotransferase: C1192_03560.
4) N-Succinyl-L-glutamate 5-semialdehyde <=> N-Succinyl-L-glutamate. N-Succinyl-L-glutamate 5-semialdehyde + NAD+ + H2O <=> N-Succinyl-L-glutamate + NADH + H+ (R05049, EC 1.2.1.71). Catalysed by succinylglutamic semialdehyde dehydrogenase: astD (C1192_03570).
5) N-Succinyl-L-glutamate <=> L-Glutamate. N-Succinyl-L-glutamate + H2O <=> L-Glutamate + Succinate (R00411, EC 3.5.1.96). Catalysed by succinylglutamate desuccinylase: astE (C1192_03580).

Molybdenum cofactor biosynthesis, GTP => molybdenum cofactor (module M00880, complete in this genome)
1) GTP <=> (8S)-3',8-Cyclo-7,8-dihydroguanosine 5'-triphosphate. GTP + S-Adenosyl-L-methionine + Reduced acceptor <=> (8S)-3',8-Cyclo-7,8-dihydroguanosine 5'-triphosphate + 5'-Deoxyadenosine + L-Methionine + Acceptor (R09394, EC 4.1.99.22). Catalysed by GTP 3',8-cyclase: C1192_08420.
2) (8S)-3',8-Cyclo-7,8-dihydroguanosine 5'-triphosphate <=> Precursor Z. (8S)-3',8-Cyclo-7,8-dihydroguanosine 5'-triphosphate + H2O <=> Precursor Z + Diphosphate (R11372, EC 4.6.1.17). Catalysed by cyclic pyranopterin monophosphate synthase: moaC (C1192_08410).
3) Precursor Z <=> Molybdopterin. Precursor Z + 2 Thiocarboxy-[sulfur-carrier protein] <=> Molybdopterin + 2 Sulfur-carrier protein (R09395, EC 2.8.1.12). Catalysed by molybdopterin synthase catalytic subunit: C1192_08400.
4) Molybdopterin <=> Adenylated molybdopterin. ATP + Molybdopterin <=> Diphosphate + Adenylated molybdopterin (R09726, EC 2.7.7.75). Catalysed by molybdopterin adenylyltransferase: moaB (C1192_08415); molybdopterin adenylyltransferase: C1192_12910.
5) Adenylated molybdopterin <=> Molybdoenzyme molybdenum cofactor. Adenylated molybdopterin + Molybdate <=> Molybdoenzyme molybdenum cofactor + AMP + H2O (R09735, EC 2.10.1.1). Catalysed by molybdopterin molybdotransferase: C1192_08175.

GABA (gamma-Aminobutyrate) shunt (module M00027, complete in this genome)
1) L-Glutamate <=> 4-Aminobutanoate. L-Glutamate <=> 4-Aminobutanoate + CO2 (R00261, EC 4.1.1.15). Catalysed by glutamate decarboxylase: C1192_04820, C1192_15550.
2) 4-Aminobutanoate <=> Succinate semialdehyde. 4-Aminobutanoate + 2-Oxoglutarate <=> Succinate semialdehyde + L-Glutamate (R01648, EC 2.6.1.19). Catalysed by 4-aminobutyrate aminotransferase / (S)-3-amino-2-methylpropionate transaminase / 5-aminovalerate transaminase: C1192_22380.
3) Succinate semialdehyde <=> Succinate. Succinate semialdehyde + NAD+ + H2O <=> Succinate + NADH + H+ (R00713, EC 1.2.1.16, 1.2.1.24). Catalysed by succinate-semialdehyde dehydrogenase / glutarate-semialdehyde dehydrogenase: C1192_22385; succinate-semialdehyde dehydrogenase: C1192_04915. Alternatively: Succinate semialdehyde + NADP+ + H2O <=> Succinate + NADPH + H+ (R00714, EC 1.2.1.16, 1.2.1.79). Catalysed by succinate-semialdehyde dehydrogenase / glutarate-semialdehyde dehydrogenase: C1192_22385; succinate-semialdehyde dehydrogenase: C1192_04915.

Adenine ribonucleotide biosynthesis, IMP => ADP,ATP (module M00049, complete in this genome)
1) IMP <=> N6-(1,2-Dicarboxyethyl)-AMP. GTP + IMP + L-Aspartate <=> GDP + Orthophosphate + N6-(1,2-Dicarboxyethyl)-AMP (R01135, EC 6.3.4.4). Catalysed by adenylosuccinate synthase: purA (C1192_19095).
2) N6-(1,2-Dicarboxyethyl)-AMP <=> AMP. N6-(1,2-Dicarboxyethyl)-AMP <=> Fumarate + AMP (R01083, EC 4.3.2.2). Catalysed by adenylosuccinate lyase: C1192_06575.
3) AMP <=> ADP. ATP + AMP <=> 2 ADP (R00127, EC 2.7.4.3). Catalysed by adenylate kinase: C1192_10245.
4) ADP <=> ATP. ATP + NDP <=> ADP + Nucleoside triphosphate (R00331, EC 2.7.4.6). Catalysed by nucleoside-diphosphate kinase: C1192_22910.

Polyamine biosynthesis, arginine => agmatine => putrescine => spermidine (module M00133, complete in this genome)
1) L-Arginine <=> Agmatine. L-Arginine <=> Agmatine + CO2 (R00566, EC 4.1.1.19). Catalysed by arginine decarboxylase: C1192_19430; arginine decarboxylase: C1192_20870.
2) Agmatine <=> Putrescine. Agmatine + H2O <=> Putrescine + Urea (R01157, EC 3.5.3.11). Catalysed by agmatinase: speB (C1192_20880).
3) New starting compound: S-Adenosyl-L-methionine <=> S-Adenosylmethioninamine. S-Adenosyl-L-methionine + H+ <=> S-Adenosylmethioninamine + CO2 (R00178, EC 4.1.1.50). Catalysed by S-adenosylmethionine decarboxylase: C1192_12360.
4) S-Adenosylmethioninamine + Putrescine <=> Spermidine. S-Adenosylmethioninamine + Putrescine <=> 5'-Methylthioadenosine + Spermidine (R01920, EC 2.5.1.16). Catalysed by spermidine synthase: C1192_12355.

CMP-KDO biosynthesis, ribulose-5P => CMP-KDO (module M00063, complete in this genome)
1) D-Ribulose 5-phosphate <=> D-Arabinose 5-phosphate. D-Arabinose 5-phosphate <=> D-Ribulose 5-phosphate (R01530, EC 5.3.1.13). Catalysed by arabinose-5-phosphate isomerase: C1192_13730.
2) D-Arabinose 5-phosphate <=> 3-Deoxy-D-manno-octulosonate 8-phosphate. 3-Deoxy-D-manno-octulosonate 8-phosphate + Orthophosphate <=> Phosphoenolpyruvate + D-Arabinose 5-phosphate + H2O (R03254, EC 2.5.1.55). Catalysed by 2-dehydro-3-deoxyphosphooctonate aldolase (KDO 8-P synthase): C1192_06050.
3) 3-Deoxy-D-manno-octulosonate 8-phosphate <=> 3-Deoxy-D-manno-octulosonate. 3-Deoxy-D-manno-octulosonate 8-phosphate + H2O <=> 3-Deoxy-D-manno-octulosonate + Orthophosphate (R03350, EC 3.1.3.45). Catalysed by 3-deoxy-D-manno-octulosonate 8-phosphate phosphatase (KDO 8-P phosphatase): C1192_13735.
4) 3-Deoxy-D-manno-octulosonate <=> CMP-3-deoxy-D-manno-octulosonate. CTP + 3-Deoxy-D-manno-octulosonate <=> Diphosphate + CMP-3-deoxy-D-manno-octulosonate (R03351, EC 2.7.7.38). Catalysed by 3-deoxy-manno-octulosonate cytidylyltransferase (CMP-KDO synthetase): C1192_07625.

Histidine degradation, histidine => N-formiminoglutamate => glutamate (module M00045, complete in this genome)
1) L-Histidine <=> Urocanate. L-Histidine <=> Urocanate + Ammonia (R01168, EC 4.3.1.3). Catalysed by histidine ammonia-lyase: C1192_08720.
2) Urocanate <=> 4-Imidazolone-5-propanoate. 4-Imidazolone-5-propanoate <=> Urocanate + H2O (R02914, EC 4.2.1.49). Catalysed by urocanate hydratase: C1192_09030.
3) 4-Imidazolone-5-propanoate <=> N-Formimino-L-glutamate. 4-Imidazolone-5-propanoate + H2O <=> N-Formimino-L-glutamate (R02288, EC 3.5.2.7). Catalysed by imidazolonepropionase: C1192_09015.
4) N-Formimino-L-glutamate <=> N-Formyl-L-glutamate. Reaction R02286. No gene is listed for this step.
5) N-Formyl-L-glutamate <=> L-Glutamate. Reaction R00525. No gene is listed for this step.
- Alternative to steps 4-5: N-Formimino-L-glutamate <=> L-Glutamate. N-Formimino-L-glutamate + H2O <=> L-Glutamate + Formamide (R02285, EC 3.5.3.8). Catalysed by formiminoglutamase: hutG (C1192_09010).

Assimilatory sulfate reduction, sulfate => H2S (module M00176, complete in this genome)
1) Sulfate <=> Adenylyl sulfate. ATP + Sulfate <=> Diphosphate + Adenylyl sulfate (R00529, EC 2.7.7.4). Catalysed by sulfate adenylyltransferase subunit 1: C1192_21880; sulfate adenylyltransferase subunit 2: C1192_21875.
2) Adenylyl sulfate <=> 3'-Phosphoadenylyl sulfate. ATP + Adenylyl sulfate <=> ADP + 3'-Phosphoadenylyl sulfate (R00509, EC 2.7.1.25). Catalysed by adenylylsulfate kinase: cysC (C1192_21885).
3) 3'-Phosphoadenylyl sulfate <=> Sulfite. Thioredoxin + 3'-Phosphoadenylyl sulfate <=> Thioredoxin disulfide + Sulfite + Adenosine 3',5'-bisphosphate (R02021, EC 1.8.4.8). Catalysed by phosphoadenosine phosphosulfate reductase: C1192_21855.
4) Sulfite <=> Hydrogen sulfide. Hydrogen sulfide + 3 NADP+ + 3 H2O <=> Sulfite + 3 NADPH + 3 H+ (R00858, EC 1.8.1.2). Catalysed by sulfite reductase (NADPH) flavoprotein alpha-component: cysJ (C1192_21845); sulfite reductase (NADPH) hemoprotein beta-component: C1192_21850.

Glycine cleavage system (module M00621, complete in this genome)
1) Glycine + Lipoylprotein <=> [Protein]-S8-aminomethyldihydrolipoyllysine + CO2 (R03425, EC 1.4.4.2). Catalysed by glycine cleavage system P protein (glycine dehydrogenase): C1192_21105.
2) [Protein]-S8-aminomethyldihydrolipoyllysine + Tetrahydrofolate <=> Dihydrolipoylprotein + 5,10-Methylenetetrahydrofolate + Ammonia (R04125, EC 2.1.2.10). Catalysed by glycine cleavage system T protein (aminomethyltransferase): gcvT (C1192_21095).
3) Dihydrolipoylprotein <=> Lipoylprotein. Dihydrolipoylprotein + NAD+ <=> Lipoylprotein + NADH + H+ (R03815, EC 1.8.1.4). Catalysed by dihydrolipoyl dehydrogenase: lpdA.
4) From the substrate of step 2: Glycine + Tetrahydrofolate <=> Ammonia + 5,10-Methylenetetrahydrofolate. Glycine + Tetrahydrofolate + NAD+ <=> 5,10-Methylenetetrahydrofolate + Ammonia + CO2 + NADH + H+ (R01221, EC 1.4.1.27). Catalysed by glycine cleavage system P protein (glycine dehydrogenase): C1192_21105; dihydrolipoyl dehydrogenase: lpdA; glycine cleavage system T protein (aminomethyltransferase): gcvT; glycine cleavage system H protein: gcvH (C1192_21100).

Galactose degradation, Leloir pathway, galactose => alpha-D-glucose-1P (module M00632, complete in this genome)
1) D-Galactose <=> alpha-D-Galactose (R10619, EC 5.1.3.3). Catalysed by aldose 1-epimerase: galM (C1192_08555), C1192_16070, C1192_22810.
2) alpha-D-Galactose <=> alpha-D-Galactose 1-phosphate. ATP + alpha-D-Galactose <=> ADP + alpha-D-Galactose 1-phosphate (R01092, EC 2.7.1.6). Catalysed by galactokinase: C1192_08550.
3) alpha-D-Galactose 1-phosphate + UDP-glucose <=> UDP-alpha-D-galactose + D-Glucose 1-phosphate. UDP-glucose + alpha-D-Galactose 1-phosphate <=> D-Glucose 1-phosphate + UDP-alpha-D-galactose (R00955, EC 2.7.7.12). Catalysed by UDPglucose--hexose-1-phosphate uridylyltransferase: C1192_08545.
4) UDP-alpha-D-galactose <=> UDP-glucose. UDP-glucose <=> UDP-alpha-D-galactose (R00291, EC 5.1.3.2). Catalysed by UDP-glucose 4-epimerase: galE (C1192_01740), galE (C1192_08540).

Leucine biosynthesis, 2-oxoisovalerate => 2-oxoisocaproate (module M00432, complete in this genome)
1) 3-Methyl-2-oxobutanoic acid + Acetyl-CoA <=> alpha-Isopropylmalate. alpha-Isopropylmalate + CoA <=> Acetyl-CoA + 3-Methyl-2-oxobutanoic acid + H2O (R01213, EC 2.3.3.13). Catalysed by 2-isopropylmalate synthase: C1192_12595.
2) alpha-Isopropylmalate => (2R,3S)-3-Isopropylmalate. alpha-Isopropylmalate <=> 2-Isopropylmaleate + H2O (R03968, EC 4.2.1.33). Catalysed by 3-isopropylmalate/(R)-2-methylmalate dehydratase large subunit: leuC (C1192_12605); 3-isopropylmalate/(R)-2-methylmalate dehydratase small subunit: leuD (C1192_12610). Then: (2R,3S)-3-Isopropylmalate <=> 2-Isopropylmaleate + H2O (R04001, EC 4.2.1.33). Catalysed by 3-isopropylmalate/(R)-2-methylmalate dehydratase large subunit: leuC; 3-isopropylmalate/(R)-2-methylmalate dehydratase small subunit: leuD.
3) (2R,3S)-3-Isopropylmalate <=> 4-Methyl-2-oxopentanoate. (2R,3S)-3-Isopropylmalate + NAD+ <=> (2S)-2-Isopropyl-3-oxosuccinate + NADH + H+ (R04426, EC 1.1.1.85). Catalysed by 3-isopropylmalate dehydrogenase: leuB (C1192_12600). Then: 4-Methyl-2-oxopentanoate + CO2 <=> (2S)-2-Isopropyl-3-oxosuccinate (R01652). Non-enzymatic.

Fatty acid biosynthesis, initiation (module M00082, complete in this genome)
1) Acetyl-CoA <=> Malonyl-CoA. ATP + Acetyl-CoA + HCO3- <=> ADP + Orthophosphate + Malonyl-CoA (R00742, EC 6.4.1.2). Catalysed by acetyl-CoA carboxylase, biotin carboxylase subunit: accC (C1192_14185); acetyl-CoA carboxylase carboxyl transferase subunit alpha: C1192_12000; acetyl-CoA carboxylase carboxyl transferase subunit beta: C1192_00285; acetyl-CoA carboxylase biotin carboxyl carrier protein: C1192_14180.
2) Malonyl-CoA <=> Malonyl-[acyl-carrier protein]. Malonyl-CoA + Acyl-carrier protein <=> CoA + Malonyl-[acyl-carrier protein] (R01626, EC 2.3.1.39). Catalysed by [acyl-carrier-protein] S-malonyltransferase: fabD (C1192_06805).
3) From the substrate of step 1: Acetyl-CoA <=> Acetyl-[acyl-carrier protein]. Reaction R01624. No gene is listed for this step.
4) Acetyl-[acyl-carrier protein] + Malonyl-[acyl-carrier protein] <=> Acetoacetyl-[acp]. Reaction R04355 (C1192_00125, C1192_06790), as in step 1 of module M00083.
- Alternative to steps 3-4: Acetyl-CoA + Malonyl-[acyl-carrier protein] <=> Acetoacetyl-[acp]. Acetyl-CoA + Malonyl-[acyl-carrier protein] <=> Acetoacetyl-[acp] + CoA + CO2 (R10707, EC 2.3.1.180). Catalysed by 3-oxoacyl-[acyl-carrier-protein] synthase III: C1192_05975, C1192_06810.

Pyruvate oxidation, pyruvate => acetyl-CoA (module M00307, complete in this genome)
1) Pyruvate + Thiamin diphosphate => 2-(alpha-Hydroxyethyl)thiamine diphosphate. Pyruvate + Thiamin diphosphate <=> 2-(alpha-Hydroxyethyl)thiamine diphosphate + CO2 (R00014, EC 1.2.4.1, 2.2.1.6). Catalysed by pyruvate dehydrogenase E1 component: aceE (C1192_12405); acetolactate synthase I/II/III large subunit: C1192_12580, C1192_16725, ilvB; acetolactate synthase I/III small subunit: C1192_12575, C1192_17145; acetolactate synthase II small subunit: C1192_16720.
2) 2-(alpha-Hydroxyethyl)thiamine diphosphate + Enzyme N6-(lipoyl)lysine <=> [Dihydrolipoyllysine-residue acetyltransferase] S-acetyldihydrolipoyllysine + Thiamin diphosphate (R03270, EC 1.2.4.1). Catalysed by pyruvate dehydrogenase E1 component: aceE.
3) [Dihydrolipoyllysine-residue acetyltransferase] S-acetyldihydrolipoyllysine => Acetyl-CoA + Enzyme N6-(dihydrolipoyl)lysine. Acetyl-CoA + Enzyme N6-(dihydrolipoyl)lysine <=> CoA + [Dihydrolipoyllysine-residue acetyltransferase] S-acetyldihydrolipoyllysine (R02569, EC 2.3.1.12). Catalysed by pyruvate dehydrogenase E2 component (dihydrolipoyllysine-residue acetyltransferase): aceF (C1192_12400).
- Alternative to steps 1-3: Pyruvate <=> Acetyl-CoA. Pyruvate + CoA + NAD+ <=> Acetyl-CoA + CO2 + NADH + H+ (R00209, EC 1.2.1.104). Catalysed by pyruvate dehydrogenase E1 component: aceE; dihydrolipoyl dehydrogenase: lpdA; pyruvate dehydrogenase E2 component (dihydrolipoyllysine-residue acetyltransferase): aceF. Alternatively: 2 Reduced ferredoxin + Acetyl-CoA + CO2 + 2 H+ <=> 2 Oxidized ferredoxin + Pyruvate + CoA (R01196, EC 1.2.7.1). Catalysed by pyruvate-ferredoxin/flavodoxin oxidoreductase: nifJ (C1192_05390). Alternatively: Pyruvate + CoA + Oxidized flavodoxin <=> Acetyl-CoA + CO2 + Reduced flavodoxin (R10866, EC 1.2.8.1). Catalysed by pyruvate-ferredoxin/flavodoxin oxidoreductase: nifJ.
4) Enzyme N6-(dihydrolipoyl)lysine <=> Enzyme N6-(lipoyl)lysine. Reaction R07618 (lpdA), as in step 6 of module M00009.

Glycogen biosynthesis, glucose-1P => glycogen/starch (module M00854, complete in this genome)
1) D-Glucose 1-phosphate <=> UDP-glucose. UTP + D-Glucose 1-phosphate <=> Diphosphate + UDP-glucose (R00289, EC 2.7.7.9). Catalysed by UTP--glucose-1-phosphate uridylyltransferase: C1192_01705, galU (C1192_05915).
2) UDP-glucose <=> Amylose. Reaction R00292. No gene is listed for this step.
3) From the substrate of step 1: D-Glucose 1-phosphate <=> ADP-glucose. ATP + D-Glucose 1-phosphate <=> Diphosphate + ADP-glucose (R00948, EC 2.7.7.27). Catalysed by glucose-1-phosphate adenylyltransferase: glgC (C1192_15075).
4) ADP-glucose <=> Amylose. ADP-glucose + Amylose <=> ADP + Amylose (R02421, EC 2.4.1.21). Catalysed by starch synthase: C1192_15070.
5) Amylose <=> Starch (R02110, EC 2.4.1.18). Catalysed by 1,4-alpha-glucan branching enzyme: C1192_15085.

Lipoic acid biosynthesis, plants and bacteria, octanoyl-ACP => dihydrolipoyl-E2/H (module M00881, complete in this genome)
1) Octanoyl-[acp] <=> [Lipoyl-carrier protein E2]-N6-octanoyl-L-lysine. Octanoyl-[acp] + Lipoyl-carrier protein E2 <=> [Lipoyl-carrier protein E2]-N6-octanoyl-L-lysine + Acyl-carrier protein (R12427, EC 2.3.1.181). Catalysed by lipoyl(octanoyl) transferase: C1192_09555.
